Methionine Metabolism in Bradyrhizobium japonicum USDA 6
Subsystem of EMBL GEMs Bradyrhizobium japonicum USDA 6, a genome-scale metabolic model of Bradyrhizobium japonicum USDA 6. It holds 18 reactions and 23 genes.
The model file names no subsystems; reactions are grouped by the subsystem or pathway that their identifiers have in BiGG, VMH, KEGG or MetaCyc, so a group may be only a fragment of its pathway.

reaction | equation | compartment | EC | gene rule | PMID
HSERTA: Homoserine O trans acetylase | Acetyl-CoA + L-Homoserine <=> CoA + O Acetyl L homoserine | cytosol | 2.3.1.31 | WP_014490460.1 or WP_014491468.1 or WP_014495241.1 or WP_014498307.1 or (metW [WP_014491669_1] and WP_028170105.1) | -
AHSERL2: O acetylhomoserine  thiol  lyase | Hydrogen sulfide + O Acetyl L homoserine => Acetate + H+ + L-Homocysteine | cytosol | 2.5.1.49 | WP_014490461.1 or WP_014491468.1 or WP_014494813.1 | -
AHCi: Adenosylhomocysteinase | S-Adenosyl-L-homocysteine + H2O <=> Adenosine + L-Homocysteine | cytosol | 3.3.1.1 | ahcY [WP_014493887_1] | -
CYSTS: Cystathionine beta synthase | L-Homocysteine + L-Serine => L-Cystathionine + H2O | cytosol | 4.2.1.22 | WP_014492899.1 | -
CYSTL: Cystathionine b-lyase | L-Cystathionine + H2O => L-Homocysteine + Ammonium + Pyruvate | cytosol | 4.4.1.8 | WP_014494813.1 or WP_014495418.1 | -
HCYSMT: Homocysteine S-methyltransferase | S-Adenosyl-L-methionine + L-Homocysteine => S-Adenosyl-L-homocysteine + H+ + L-Methionine | cytosol | 2.1.1.10 | WP_014490691.1 | -
AHCYSNS: S-adenosylhomocysteine nucleosidase | S-Adenosyl-L-homocysteine + H2O => Adenine + S-Ribosyl-L-homocysteine | cytosol | 3.2.2.9 | WP_011082909.1 | -
METAT: Methionine adenosyltransferase | ATP + H2O + L-Methionine => S-Adenosyl-L-methionine + Phosphate + Diphosphate | cytosol | 2.5.1.6 | WP_014493886.1 | -
METGL: Methionine g lyase | H2O + L-Methionine => 2-Oxobutanoate + Ammonium + Methanethiol | cytosol | 4.4.1.11 | WP_014493926.1 | -
METOX1s: Methionine oxidation (spontaneous) | Hydrogen peroxide + L-Methionine => H2O + L-Methionine Sulfoxide | cytosol | - | none (spontaneous) | -
METSOXR1: L-methionine-S-oxide reductase | L-Methionine Sulfoxide + Reduced thioredoxin => H2O + L-Methionine + Oxidized thioredoxin | cytosol | 1.8.4.14 | WP_014492505.1 or WP_014493566.1 or (trxA [WP_008540017_1] and WP_014491017.1) or (WP_014490757.1 and WP_014491017.1) | -
METOX2s: Methionine oxidation 2 (spontaneous) | Hydrogen peroxide + L-Methionine => H2O + L-methionine-R-sulfoxide | cytosol | - | none (spontaneous) | -
METSOXR2: L-methionine-R-sulfoxide reductase | L-methionine-R-sulfoxide + Reduced thioredoxin => H2O + L-Methionine + Oxidized thioredoxin | cytosol | 1.8.4.14 | WP_014492504.1 or WP_014492505.1 or (trxA [WP_008540017_1] and WP_014492504.1) or (WP_014490757.1 and WP_014492504.1) | -
METS: Methionine synthase | 5-Methyltetrahydrofolate + L-Homocysteine => H+ + L-Methionine + 5,6,7,8-Tetrahydrofolate | cytosol | 2.1.1.13 | metE [WP_011084864_1] or WP_014498249.1 | -
METS_1: METS | 5-Methyltetrahydrofolate + L-Homocysteine => L-Methionine + 5,6,7,8-Tetrahydrofolate | cytosol | 2.1.1.13 | metE [WP_011084864_1] or WP_014498249.1 | -
HSST: Homoserine O-succinyltransferase | L-Homoserine + Succinyl-CoA => CoA + O-Succinyl-L-homoserine | cytosol | 2.3.1.46 | WP_014490460.1 | -
SHSL1: O-succinylhomoserine lyase (L-cysteine) | L-Cysteine + O-Succinyl-L-homoserine => L-Cystathionine + H+ + Succinate | cytosol | 2.5.1.48 | WP_014494813.1 | -
SHSL2r: O-succinylhomoserine lyase (H2S) | Hydrogen sulfide + O-Succinyl-L-homoserine => H+ + L-Homocysteine + Succinate | cytosol | 2.5.1.48 | WP_014491468.1 | -